One subsystem of AGORA2 Staphylococcus aureus M1228, a genome-scale metabolic model of Staphylococcus aureus M1228, version 2.01: 74 reactions and 32 genes.

reaction | equation | compartment | EC | gene rule | PMID
CDP-glycerol polyglycerophosphate glycerophosphotransferase | N-Acetyl-beta-D-mannosaminyl-1,4-N-acetyl-D- glucosaminyldiphosphoundecaprenol + 45 CDPglycerol <=> 45 CMP + 45 proton + Prenol-45n teichoic acid | cytosol | - | I894_RS10250 and unknown gene | -
D-alanine-polyphosphoribitol ligase | 45 D-alanine + 45 ATP + Prenol-45n teichoic acid => 45 AMP + 45 Water + 45 Diphosphate + Prenol-45n teichoic acid-alanine substituted | cytosol | - | I894_RS11225 and I894_RS11230 and I894_RS11235 and I894_RS11220 | -
Teichoic acid D-alanine substituted export | Peptidoglycan polymer (n-1 subunits) + Prenol-45n teichoic acid-alanine substituted <=> glycerol teichoic acid (n=45), linked, D-ala substituted + Undecaprenyl phosphate | cytosol | - | (I894_RS10240 or I894_RS16345) and (I894_RS10245 or I894_RS16340) | -
UDP-N-acetylglucosamine:undecaprenylphosphate N-acetylglucosamine -1-phosphate transferase | UDP-N-acetyl-alpha-D-glucosamine(2-) + Undecaprenyl phosphate => UMP + Undecaprenyl diphospho N-acetyl-glucosamine | cytosol | 2.7.8.33 | I894_RS10780 | -
Minor teichoic acid synthesis (n=30) | Water + 30 UDP-N-acetyl-D-galactosamine(2-) + 30 UDPglucose <=> minor teichoic acid (acetylgalactosamine glucose phosphate, n=30) + 30 UDP + 30 UMP | cytosol | - | - | -
teichuronic acid n=45 unlinked GalNAc-GlcA repeated | 45 UDP-N-acetyl-D-galactosamine(2-) + 45 UDP-D-glucuronate <=> 45 proton + teichuronic acid (GlcA + GalNac, 45 repeating unit) + 45 UDP + 45 UMP | cytosol | - | unknown genes and I894_RS07785 and unknown genes | -
phospho-N-acetylmuramoyl-pentapeptide-transferase (gamma-glutamate) | UDP-N-acetylmuramoyl-L-alanyl-gamma-D-glutamyl-L-lysyl-D-alanyl-D-alanine + Undecaprenyl phosphate => Undecaprenyl-diphospho-N-acetylmuramoyl-L-alanyl-gamma-D-glutamyl-L-lysyl-D-alanyl-D-alanine + UMP | cytosol | 2.7.8.13 | I894_RS12460 | -
UDP-N-acetylglucosamine-N-acetylmuramyl-(pentapeptide)pyrophosphoryl-undecaprenol N-acetylglucosamine transferase | Undecaprenyl-diphospho-N-acetylmuramoyl-L-alanyl-gamma-D-glutamyl-L-lysyl-D-alanyl-D-alanine + UDP-N-acetyl-alpha-D-glucosamine(2-) => proton + Undecaprenyl-diphospho-N-acetylmuramoyl-(N-acetylglucosamine)-L-alanyl-gamma-D-glutamyl-L-lysyl-D-alanyl-D-alanine + UDP | cytosol | 2.4.1.227 | I894_RS13765 | -
glutamine synthetase (uaaGgla) | ATP + Ammonium + Undecaprenyl-diphospho-N-acetylmuramoyl-(N-acetylglucosamine)-L-alanyl-gamma-D-glutamyl-L-lysyl-D-alanyl-D-alanine => ADP + proton + hydrogenphosphate + Undecaprenyl-diphospho-N-acetylmuramoyl-(N-acetylglucosamine)-L-alanyl-D-isoglutaminyl-L-lysyl-D-alanyl-D-alanine | cytosol | 6.3.1.2 | I894_RS13095 | -
phospho-N-acetylmuramoyl-pentapeptide-transferase (meso-2,6-diaminopimelate) | Undecaprenyl phosphate + UDP-N-acetylmuramoyl-L-alanyl-D-glutamyl-meso-2,6-diaminopimeloyl-D-alanyl-D-alanine => Undecaprenyl-diphospho-N-acetylmuramoyl-L-alanyl-D-glutamyl-meso-2,6-diaminopimeloyl-D-alanyl-D-alanine + UMP | cytosol | 2.7.8.13 | I894_RS12460 | -
UDP-N-acetylglucosamine-N-acetylmuramyl-(pentapeptide)pyrophosphoryl-undecaprenol N-acetylglucosamine transferase | UDP-N-acetyl-alpha-D-glucosamine(2-) + Undecaprenyl-diphospho-N-acetylmuramoyl-L-alanyl-D-glutamyl-meso-2,6-diaminopimeloyl-D-alanyl-D-alanine => proton + Undecaprenyl-diphospho-N-acetylmuramoyl-(N-acetylglucosamine)-L-ala-D-glu-meso-2,6-diaminopimeloyl-D-ala-D-ala + UDP | cytosol | 2.4.1.227 | I894_RS13765 | -
glutamine synthetase (uaagmda) | ATP + Ammonium + Undecaprenyl-diphospho-N-acetylmuramoyl-(N-acetylglucosamine)-L-ala-D-glu-meso-2,6-diaminopimeloyl-D-ala-D-ala => ADP + proton + hydrogenphosphate + Undecaprenyl-diphospho-N-acetylmuramoyl-(N-acetylglucosamine)-L-alanyl-D-glutaminyl-meso-2,6-diaminopimeloyl-D-alanyl-D-alanine | cytosol | 6.3.1.2 | I894_RS13095 | -
Peptidoglycan subunit synthesis | Peptidoglycan polymer (n-1 subunits) + proton + Undecaprenyl-diphospho-N-acetylmuramoyl-(N-acetylglucosamine)-L-ala-D-glu-meso-2,6-diaminopimeloyl-D-ala-D-ala => Peptidoglycan polymer (n subunits) + Carbon dioxide + Undecaprenyl diphosphate | cytosol | - | I894_RS13920 or I894_RS15530 | -
undecaprenyl-diphosphatase | Water + Undecaprenyl diphosphate => proton + hydrogenphosphate + Undecaprenyl phosphate | cytosol | 3.6.1.27 | I894_RS10465 | -
Teichoic acid glucose substituted export | Peptidoglycan polymer (n-1 subunits) + Prenol-45n teichoic acid-glucose substituted <=> glycerol teichoic acid (n=45), linked, glucose substituted + Undecaprenyl phosphate | cytosol | - | (I894_RS10245 or I894_RS16340) and (I894_RS10240 or I894_RS16345) | -
Teichoic acid unsubstituted export | Peptidoglycan polymer (n-1 subunits) + Prenol-45n teichoic acid <=> glycerol teichoic acid (n=45), linked, unsubstituted + Undecaprenyl phosphate | cytosol | - | (I894_RS16345 or I894_RS10240) and (I894_RS10245 or I894_RS16340) | -
Polyglycerol-phosphate alpha-glucosyltransferase | Prenol-45n teichoic acid + 45 UDPglucose <=> 45 proton + Prenol-45n teichoic acid-glucose substituted + 45 UDP | cytosol | - | I894_RS04790 or I894_RS09885 or I894_RS17625 or I894_RS09890 | -
glucosamine-1-phosphate N-acetyltransferase | Acetyl-CoA + D-Glucosamine 1-phosphate => N-Acetyl-D-glucosamine 1-phosphate + Coenzyme A + proton | cytosol | 2.3.1.157 | 1303785.3.1102_5_4.peg | -
glutamine synthetase (uaaAgld) | ATP + Ammonium + Undecaprenyl-diphospho-N-acetylmuramoyl-(N-acetylglucosamine)-L-alanyl-D-glutamyl-L-lysyl-D-alanyl-D-alanine => ADP + proton + hydrogenphosphate + Undecaprenyl-diphospho-N-acetylmuramoyl-(N-acetylglucosamine)-L-alanyl-D-glutaminyl-L-lysyl-D-alanyl-D-alanine | cytosol | 6.3.1.2 | I894_RS13095 | -
Hexadecanoyl(palmitoyl)-glycerol-3-phosphate O-acyltransferase | Glycerol 3-phosphate + fa6coa,Iso-C16:0 CoA Isohexadecanoyl-CoA <=> 1-hexadecanoyl-sn-glycerol 3-phosphate + Coenzyme A | cytosol | - | I894_RS13370 and I894_RS12690 | -
isoheptadecanoyl-UDP-glucosyltransferase (monoglucosyl) | 1,2-Diisoheptadecanoyl-sn-glycerol + UDPglucose <=> proton + Monoglucosyl-1,2 diisoheptadecanoylglycerol + UDP | cytosol | - | I894_RS11645 | -
isoheptadecanoyl-UDP-glucosyltransferase (diglucosyl) | Monoglucosyl-1,2 diisoheptadecanoylglycerol + UDPglucose <=> Diglucosyl-1,2 diisoheptadecanoylglycerol + proton + UDP | cytosol | - | I894_RS11645 | -
isoheptadecanoyl-lipoteichoic acid synthesis (n=24), linked, unsubstituted | 24 CDPglycerol + Diglucosyl-1,2 diisoheptadecanoylglycerol <=> 24 CMP + 24 proton + Isoheptadecanoyllipoteichoic acid (n=24), linked, unsubstituted | cytosol | 2.7.8.12 | - | -
Isoheptadecanoyl-lipoteichoic acid synthesis n=24 linked glucose substituted | Isoheptadecanoyllipoteichoic acid (n=24), linked, unsubstituted + 24 UDPglucose <=> 24 proton + Isoheptadecanoyllipoteichoic acid (n=24), linked, glucose substituted + 24 UDP | cytosol | - | I894_RS04790 or I894_RS09890 or I894_RS17625 or I894_RS09885 | -
Isoheptadecanoyl-lipoteichoic acid synthesis n=24 unlinked D-alanine substituted | 24 D-alanine + 24 ATP + Isoheptadecanoyllipoteichoic acid (n=24), linked, unsubstituted => 24 AMP + 24 Water + Isoheptadecanoyllipoteichoic acid (n=24), linked, D-alanine substituted + 24 Diphosphate | cytosol | - | I894_RS11235 | -
isoheptadecanoyl-lipoteichoic acid synthesis (n=24), linked, N-acetylglucosamine substituted | Isoheptadecanoyllipoteichoic acid (n=24), linked, unsubstituted + 24 UDP-N-acetyl-alpha-D-glucosamine(2-) <=> 24 proton + Isoheptadecanoyllipoteichoic acid (n=24), linked, N-acetyl-D-glucosamine + 24 UDP | cytosol | 2.7.8.- | I894_RS10780 | -
isopentadecanoyl-UDP-glucosyltransferase (monoglucosyl) | 1,2-Diisopentadecanoyl-sn-glycerol + UDPglucose <=> proton + Monoglucosyl-1,2 diisopentadecanoylglycerol + UDP | cytosol | - | I894_RS11645 | -
isopentadecanoyl-UDP-glucosyltransferase (diglucosyl) | Monoglucosyl-1,2 diisopentadecanoylglycerol + UDPglucose <=> Diglucosyl-1,2 diisopentadecanoylglycerol + proton + UDP | cytosol | - | I894_RS11645 | -
isotetradecanoyl-UDP-glucosyltransferase (monoglucosyl) | 1,2-Diisotetradecanoyl-sn-glycerol + UDPglucose <=> proton + Monoglucosyl-1,2 diisotetradecanoylglycerol + UDP | cytosol | - | I894_RS11645 | -
isotetradecanoyl-UDP-glucosyltransferase (diglucosyl) | Monoglucosyl-1,2 diisotetradecanoylglycerol + UDPglucose <=> Diglucosyl-1,2 diisotetradecanoylglycerol + proton + UDP | cytosol | - | I894_RS11645 | -
isohexadecanoyl-UDP-glucosyltransferase (monoglucosyl) | 1,2-Diisohexadecanoyl-sn-glycerol + UDPglucose <=> proton + Monoglucosyl-1,2 diisohexadecanoylglycerol + UDP | cytosol | - | I894_RS11645 | -
isohexadecanoyl-UDP-glucosyltransferase (diglucosyl) | Monoglucosyl-1,2 diisohexadecanoylglycerol + UDPglucose <=> Diglucosyl-1,2 diisohexadecanoylglycerol + proton + UDP | cytosol | - | I894_RS11645 | -
Myristoyl-UDP-glucosyltransferase monoglucosyl | 1,2-Diacyl-sn-glycerol (ditetradecanoyl, n-C14:0) + UDPglucose <=> proton + Monoglucosyl-1,2 dimyristoylglycerol + UDP | cytosol | - | I894_RS11645 | -
Myristoyl-UDP-glucosyltransferase diglucosyl | Monoglucosyl-1,2 dimyristoylglycerol + UDPglucose <=> Diglucosyl-1,2 dimyristoylglycerol + proton + UDP | cytosol | - | I894_RS11645 | -
phosphoglucosamine mutase | D-Glucosamine 1-phosphate <=> D-Glucosamine 6-phosphate | cytosol | 5.4.2.10 | 1303785.3.424_3.peg or 1303785.3.95_3.peg | -
Palmitoyl-UDP-glucosyltransferase monoglucosyl | 1,2-Diacyl-sn-glycerol (dihexadecanoyl, n-C16:0) + UDPglucose <=> proton + Monoglucosyl-1,2 dipalmitoylglycerol + UDP | cytosol | - | I894_RS11645 | -
Palmitoyl-UDP-glucosyltransferase diglucosyl | Monoglucosyl-1,2 dipalmitoylglycerol + UDPglucose <=> Diglucosyl-1,2 dipalmitoylglycerol + proton + UDP | cytosol | - | I894_RS11645 | -
Stearoyl-glycerol-3-phosphate O-acyltransferase | Glycerol 3-phosphate + Stearoyl-CoA (n-C18:0CoA) => 1-octadecanoyl-sn-glycerol 3-phosphate + Coenzyme A | cytosol | - | I894_RS13370 and I894_RS12690 | -
Stearoyl-UDP-glucosyltransferase monoglucosyl | 1,2-Diacyl-sn-glycerol (dioctadecanoyl, n-C18:0) + UDPglucose => proton + Monoglucosyl-1,2 distearoylglycerol + UDP | cytosol | - | I894_RS11645 | -
Stearoyl-UDP-glucosyltransferase diglucosyl | Monoglucosyl-1,2 distearoylglycerol + UDPglucose => Diglucosyl-1,2 distearoylglycerol + proton + UDP | cytosol | - | I894_RS11645 | -
stearoyl-lipoteichoic acid synthesis (n=24), linked, unsubstituted | 24 CDPglycerol + Diglucosyl-1,2 distearoylglycerol <=> 24 CMP + 24 proton + Stearoyllipoteichoic acid (n=24), linked, unsubstituted | cytosol | 2.7.8.12 | - | -
Stearoyl-lipoteichoic acsd synthesis n=24 linked glucose substituted | Stearoyllipoteichoic acid (n=24), linked, unsubstituted + 24 UDPglucose <=> 24 proton + Stearoyllipoteichoic acid (n=24), linked, glucose substituted + 24 UDP | cytosol | - | I894_RS09885 or I894_RS09890 or I894_RS17625 or I894_RS04790 | -
Stearoyl-lipoteichoic acid synthesis n=24 unlinked D-alanine substituted | 24 D-alanine + 24 ATP + Stearoyllipoteichoic acid (n=24), linked, unsubstituted => 24 AMP + 24 Water + 24 Diphosphate + Stearoyllipoteichoic acid (n=24), linked, D-alanine substituted | cytosol | - | I894_RS11235 | -
stearoyl-lipoteichoic acid synthesis (n=24), linked, N-acetylglucosamine substituted | Stearoyllipoteichoic acid (n=24), linked, unsubstituted + 24 UDP-N-acetyl-alpha-D-glucosamine(2-) <=> 24 proton + Stearoyllipoteichoic acid (n=24), linked, N-acetyl-D-glucosamine + 24 UDP | cytosol | 2.7.8.- | I894_RS10780 | -
Tetradecanoyl-CoA(myristoyl)-glycerol-3-phosphate O-acyltransferase | Glycerol 3-phosphate + Tetradecanoyl-CoA (n-C14:0CoA) <=> 1-tetradecanoyl-sn-glycerol 3-phosphate + Coenzyme A | cytosol | - | I894_RS12690 and I894_RS13370 | -
anteisoheptadecanoyl-lipoteichoic acid synthesis (n=24), linked, unsubstituted | 24 CDPglycerol + Diglucosyl-1,2 dianteisoheptadecanoylglycerol <=> Anteisoheptadecanoyllipoteichoic acid (n=24), linked, unsubstituted + 24 CMP + 24 proton | cytosol | 2.7.8.12 | - | -
Anteisoheptadecanoyl-lipoteichoic acid synthesis n=24 linked glucose substituted | Anteisoheptadecanoyllipoteichoic acid (n=24), linked, unsubstituted + 24 UDPglucose <=> Anteisoheptadecanoyllipoteichoic acid (n=24), linked, glucose substituted + 24 proton + 24 UDP | cytosol | - | I894_RS09890 or I894_RS17625 or I894_RS09885 or I894_RS04790 | -
Anteisoheptadecanoyl-lipoteichoic acid synthesis n=24 unlinked D-alanine substituted | Anteisoheptadecanoyllipoteichoic acid (n=24), linked, unsubstituted + 24 D-alanine + 24 ATP => Anteisoheptadecanoyllipoteichoic acid (n=24), linked, D-alanine substituted + 24 AMP + 24 Water + 24 Diphosphate | cytosol | - | I894_RS11235 | -
anteisoheptadecanoyl-lipoteichoic acid synthesis (n=24), linked, N-acetylglucosamine substituted | Anteisoheptadecanoyllipoteichoic acid (n=24), linked, unsubstituted + 24 UDP-N-acetyl-alpha-D-glucosamine(2-) <=> Anteisoheptadecanoyllipoteichoic acid (n=24), linked, N-acetyl-D-glucosamine + 24 proton + 24 UDP | cytosol | 2.7.8.- | I894_RS10780 | -
Myristoyl-lipoteichoic acid synthesis n=24 linked glucose substituted | Myristoyllipoteichoic acid (n=24), linked, unsubstituted + 24 UDPglucose <=> 24 proton + Myristoyllipoteichoic acid (n=24), linked, glucose substituted + 24 UDP | cytosol | - | I894_RS04790 or I894_RS09885 or I894_RS09890 or I894_RS17625 | -
Palmitoyl-lipoteichoic acid synthesis n=24 linked glucose substituted | Palmitoyllipoteichoic acid (n=24), linked, unsubstituted + 24 UDPglucose <=> 24 proton + Palmitoyllipoteichoic acid (n=24), linked, glucose substituted + 24 UDP | cytosol | - | I894_RS09890 or I894_RS17625 or I894_RS09885 or I894_RS04790 | -
Anteisopentadecanoyl-lipoteichoic acid synthesis n=24 linked glucose substituted | Anteisopentadecanoyllipoteichoic acid (n=24), linked, unsubstituted + 24 UDPglucose <=> Anteisopentadecanoyllipoteichoic acid (n=24), linked, glucose substituted + 24 proton + 24 UDP | cytosol | - | I894_RS09890 or I894_RS17625 or I894_RS09885 or I894_RS04790 | -
Isotetradecanoyl-lipoteichoic acid synthesis n=24 linked glucose substituted | Isotetradecanoyllipoteichoic acid (n=24), linked, unsubstituted + 24 UDPglucose <=> 24 proton + Isotetradecanoyllipoteichoic acid (n=24), linked, glucose substituted + 24 UDP | cytosol | - | I894_RS04790 or I894_RS09885 or I894_RS17625 or I894_RS09890 | -
Isopentadecanoyl-lipoteichoic acid synthesis n=24 linked glucose substituted | Isopentadecanoyllipoteichoic acid (n=24), linked, unsubstituted + 24 UDPglucose <=> 24 proton + Isopentadecanoyllipoteichoic acid (n=24), linked, glucose substituted + 24 UDP | cytosol | - | I894_RS04790 or I894_RS09890 or I894_RS17625 or I894_RS09885 | -
Isohexadecanoyl-lipoteichoic acid synthesis n=24 linked glucose substituted | Isohexadecanoyllipoteichoic acid (n=24), linked, unsubstituted + 24 UDPglucose <=> 24 proton + Isohexadecanoyllipoteichoic acid (n=24), linked, glucose substituted + 24 UDP | cytosol | - | I894_RS09885 or I894_RS09890 or I894_RS17625 or I894_RS04790 | -
Myristoyl-lipoteichoic acid synthesis n=24 unlinked D-alanine substituted | 24 D-alanine + 24 ATP + Myristoyllipoteichoic acid (n=24), linked, unsubstituted => 24 AMP + 24 Water + Myristoyllipoteichoic acid (n=24), linked, D-alanine substituted + 24 Diphosphate | cytosol | - | I894_RS11235 | -
Palmitoyl-lipoteichoic acid synthesis n=24 unlinked D-alanine substituted | 24 D-alanine + 24 ATP + Palmitoyllipoteichoic acid (n=24), linked, unsubstituted => 24 AMP + 24 Water + Palmitoyllipoteichoic acid (n=24), linked, D-alanine substituted + 24 Diphosphate | cytosol | - | I894_RS11235 | -
Anteisopentadecanoyl-lipoteichoic acid synthesis n=24 unlinked D-alanine substituted | Anteisopentadecanoyllipoteichoic acid (n=24), linked, unsubstituted + 24 D-alanine + 24 ATP => Anteisopentadecanoyllipoteichoic acid (n=24), linked, D-alanine substituted + 24 AMP + 24 Water + 24 Diphosphate | cytosol | - | I894_RS11235 | -
Isotetradecanoyl-lipoteichoic acid synthesis n=24 unlinked D-alanine substituted | 24 D-alanine + 24 ATP + Isotetradecanoyllipoteichoic acid (n=24), linked, unsubstituted => 24 AMP + 24 Water + Isotetradecanoyllipoteichoic acid (n=24), linked, D-alanine substituted + 24 Diphosphate | cytosol | - | I894_RS11235 | -
Isopentadecanoyl-lipoteichoic acid synthesis n=24 unlinked D-alanine substituted | 24 D-alanine + 24 ATP + Isopentadecanoyllipoteichoic acid (n=24), linked, unsubstituted => 24 AMP + 24 Water + Isopentadecanoyllipoteichoic acid (n=24), linked, D-alanine substituted + 24 Diphosphate | cytosol | - | I894_RS11235 | -
Isohexadecanoyl-lipoteichoic acid synthesis n=24 unlinked D-alanine substituted | 24 D-alanine + 24 ATP + Isohexadecanoyllipoteichoic acid (n=24), linked, unsubstituted => 24 AMP + 24 Water + Isohexadecanoyllipoteichoic acid (n=24), linked, D-alanine substituted + 24 Diphosphate | cytosol | - | I894_RS11235 | -
myristoyl-lipoteichoic acid synthesis (n=24), linked, N-acetylglucosamine substituted | Myristoyllipoteichoic acid (n=24), linked, unsubstituted + 24 UDP-N-acetyl-alpha-D-glucosamine(2-) <=> 24 proton + Myristoyllipoteichoic acid (n=24), linked, N-acetyl-D-glucosamine + 24 UDP | cytosol | 2.7.8.- | I894_RS10780 | -
palmitoyl-lipoteichoic acid synthesis (n=24), linked, N-acetylglucosamine substituted | Palmitoyllipoteichoic acid (n=24), linked, unsubstituted + 24 UDP-N-acetyl-alpha-D-glucosamine(2-) <=> 24 proton + Palmitoyllipoteichoic acid (n=24), linked, N-acetyl-D-glucosamine + 24 UDP | cytosol | 2.7.8.- | I894_RS10780 | -
anteisopentadecanoyl-lipoteichoic acid synthesis (n=24), linked, N-acetylglucosamine substituted | Anteisopentadecanoyllipoteichoic acid (n=24), linked, unsubstituted + 24 UDP-N-acetyl-alpha-D-glucosamine(2-) <=> Anteisopentadecanoyllipoteichoic acid (n=24), linked, N-acetyl-D-glucosamine + 24 proton + 24 UDP | cytosol | 2.7.8.- | I894_RS10780 | -
isotetradecanoyl-lipoteichoic acid synthesis (n=24), linked, N-acetylglucosamine substituted | Isotetradecanoyllipoteichoic acid (n=24), linked, unsubstituted + 24 UDP-N-acetyl-alpha-D-glucosamine(2-) <=> 24 proton + Isotetradecanoyllipoteichoic acid (n=24), linked, N-acetyl-D-glucosamine + 24 UDP | cytosol | 2.7.8.- | I894_RS10780 | -
isopentadecanoyl-lipoteichoic acid synthesis (n=24), linked, N-acetylglucosamine substituted | Isopentadecanoyllipoteichoic acid (n=24), linked, unsubstituted + 24 UDP-N-acetyl-alpha-D-glucosamine(2-) <=> 24 proton + Isopentadecanoyllipoteichoic acid (n=24), linked, N-acetyl-D-glucosamine + 24 UDP | cytosol | 2.7.8.- | I894_RS10780 | -
isohexadecanoyl-lipoteichoic acid synthesis (n=24), linked, N-acetylglucosamine substituted | Isohexadecanoyllipoteichoic acid (n=24), linked, unsubstituted + 24 UDP-N-acetyl-alpha-D-glucosamine(2-) <=> 24 proton + Isohexadecanoyllipoteichoic acid (n=24), linked, N-acetyl-D-glucosamine + 24 UDP | cytosol | 2.7.8.- | I894_RS10780 | -
UDP-N-acetylenolpyruvoylglucosamine reductase | proton + Nicotinamide adenine dinucleotide phosphate - reduced + UDP-N-acetyl-3-O-(1-carboxyvinyl)-D-glucosamine => Nicotinamide adenine dinucleotide phosphate + UDP-N-acetylmuramate | cytosol | 1.1.1.158 | I894_RS10735 | -
UDP-N-acetylmuramoyl-L-alanine synthetase | L-alanine + ATP + UDP-N-acetylmuramate => ADP + proton + hydrogenphosphate + UDP-N-acetylmuramoyl-L-alanine | cytosol | 6.3.2.8 | I894_RS15580 | -
UDP-N-acetylmuramoyl-L-alanyl-D-glutamate synthetase | ATP + D-Glutamate + UDP-N-acetylmuramoyl-L-alanine => ADP + proton + hydrogenphosphate + UDP-N-acetylmuramoyl-L-alanyl-D-glutamate | cytosol | 6.3.2.9 | I894_RS12465 | -
UDP-N-acetylmuramoyl-L-alanyl-D-glutamyl-meso-2,6-diaminopimelate synthetase | meso-2,6-Diaminoheptanedioate + ATP + UDP-N-acetylmuramoyl-L-alanyl-D-glutamate => ADP + proton + hydrogenphosphate + UDP-N-acetylmuramoyl-L-alanyl-D-gamma-glutamyl-meso-2,6-diaminopimelate | cytosol | 6.3.2.13 | - | -
UDP-N-acetylmuramoyl-L-alanyl-D-glutamyl-meso-2,6-diaminopimeloyl-D-alanyl-D-alanine synthetase | D-Alanyl-D-alanine + ATP + UDP-N-acetylmuramoyl-L-alanyl-D-gamma-glutamyl-meso-2,6-diaminopimelate => ADP + proton + hydrogenphosphate + UDP-N-acetylmuramoyl-L-alanyl-D-glutamyl-meso-2,6-diaminopimeloyl-D-alanyl-D-alanine | cytosol | 6.3.2.15 | - | -
Undecaprenyl diphosphate synthase | Farnesyl diphosphate + 8 Isopentenyl diphosphate => 8 Diphosphate + Undecaprenyl diphosphate | cytosol | 2.5.1.31 | I894_RS12845 | -
URFGTT | 2-Octaprenyl-6-methoxy-1,4-benzoquinone + S-Adenosyl-L-methionine => 2-Octaprenyl-3-methyl-6-methoxy-1,4-benzoquinone + S-Adenosyl-L-homocysteine + proton | cytosol | 2.1.1.- | 1303785.3.2010_13.peg | -

Subsystem: Cell wall biosynthesis